Glycerophospholipid metabolism in Staphylococcus aureus M0144 (part 1 of 2)
Subsystem of AGORA2 Staphylococcus aureus M0144, a genome-scale metabolic model of Staphylococcus aureus M0144, version 2.01. It holds 160 reactions and 22 genes.

- 14-methyl-hexa-decanoyl-ACP + CoA <-> acyl carrier protein + fa12coa,Anteiso-C17:0 CoA Anteisoheptadecanoyl-CoA in the cytosol. 14-methyl-hexa-decanoyl-ACP[acyl-carrier-protein] transferase (EC 2.3.1.180), encoded by UG5_RS13805.
- 2-methylbutanoyl-CoA(4-) + acyl carrier protein <-> 2-methylbutanoyl-ACP,2-methylbutyryl-ACP + CoA in the cytosol. 2-methylbutanoyl-CoA[acyl-carrier-protein] transferase (EC 2.3.1.180), encoded by UG5_RS13805.
- 12-methyl-tetra-decanoyl-ACP + CoA <-> acyl carrier protein + fa4coa,Anteiso-C15:0 CoA Anteisopentadecanoyl-CoA in the cytosol. 12-methyl-tetra-decanoyl-ACP[acyl-carrier-protein] transferase (EC 2.3.1.180), encoded by UG5_RS13805.
- acyl carrier protein + isobutyryl-CoA(4-) <-> 2-methylpropionyl-ACP,isobutyryl-ACP + CoA in the cytosol. 2-methylpropionyl-CoA[acyl-carrier-protein] transferase (EC 2.3.1.180), encoded by UG5_RS13805.
- 14-methyl-pentadecanoyl-ACP + CoA <-> acyl carrier protein + fa6coa,Iso-C16:0 CoA Isohexadecanoyl-CoA in the cytosol. 14-methyl-pentadecanoyl-ACP[acyl-carrier-protein] transferase (EC 2.3.1.180), encoded by UG5_RS13805.
- 15-methyl-hexa-decanoyl-ACP + CoA <-> acyl carrier protein + fa11coa, Iso-C17:0 CoA Isoheptadecanoyl-CoA in the cytosol. 15-methyl-hexa-decanoyl-ACP[acyl-carrier-protein] transferase (EC 2.3.1.180), encoded by UG5_RS13805.
- 13-methyl-tetra-decanoyl-ACP + CoA <-> acyl carrier protein + fa3coa,Iso-C15:0 CoA Isopentadecanoyl-CoA in the cytosol. 13-methyl-tetra-decanoyl-ACP[acyl-carrier-protein] transferase (EC 2.3.1.180), encoded by UG5_RS13805.
- 12-methyl-tridecanoyl-ACP + CoA <-> acyl carrier protein + fa1coa,Iso-C14:0 CoA Isotetradecanoyl-CoA in the cytosol. 12-methyl-tridecanoyl-ACP[acyl-carrier-protein] transferase (EC 2.3.1.180), encoded by UG5_RS13805.
- acyl carrier protein + Isovaleryl-CoA <-> 3-methylbutanoyl-ACP,isovaleryl-ACP + CoA in the cytosol. 3-methylbutanoyl-CoA[acyl-carrier-protein] transferase (EC 2.3.1.180), encoded by UG5_RS13805.
- CoA + Palmitoyl-ACP (n-C16:0ACP) <-> acyl carrier protein + Palmitoyl-CoA (n-C16:0CoA) in the cytosol. hexadecanoyl-ACP[acyl-carrier-protein] transferase (EC 2.3.1.180), encoded by UG5_RS13805.
- CoA + Octadecanoyl-ACP (n-C18:0ACP) <-> acyl carrier protein + Stearoyl-CoA (n-C18:0CoA) in the cytosol. stearyl-ACP[acyl-carrier-protein] transferase (EC 2.3.1.180), encoded by UG5_RS13805.
- CoA + Myristoyl-ACP (n-C14:0ACP) <-> acyl carrier protein + Tetradecanoyl-CoA (n-C14:0CoA) in the cytosol. tetradecanoyl-ACP[acyl-carrier-protein] transferase (EC 2.3.1.180), encoded by UG5_RS13805.
- 1-tetradecanoyl-sn-glycerol 3-phosphate + Tetradecanoyl-CoA (n-C14:0CoA) -> CoA + 1,2-ditetradecanoyl-sn-glycerol 3-phosphate in the cytosol. myristoyl-1-acylglycerol-3-phosphate O-acyltransferase (EC 2.3.1.51), encoded by UG5_RS16545.
- CTP + H+ + 1,2-ditetradecanoyl-sn-glycerol 3-phosphate -> CDP-1,2-ditetradecanoylglycerol + Diphosphate in the cytosol. CDP-diacylglycerol synthetase (n-C14:0) (EC 2.7.7.41), encoded by UG5_RS13965.
- CDP-1,2-ditetradecanoylglycerol + Glycerol 3-phosphate -> CMP + H+ + Phosphatidylglycerophosphate (ditetradecanoyl, n-C14:0) in the cytosol. Phosphatidylglycerol synthase (n-C14:0) (EC 2.7.8.5), encoded by UG5_RS14075.
- 1-octadecanoyl-sn-glycerol 3-phosphate + Stearoyl-CoA (n-C18:0CoA) -> CoA + 1,2-dioctadecanoyl-sn-glycerol 3-phosphate in the cytosol. stearoyl-1-acylglycerol-3-phosphate O-acyltransferase (EC 2.3.1.51), encoded by UG5_RS16545.
- CTP + H+ + 1,2-dioctadecanoyl-sn-glycerol 3-phosphate -> CDP-1,2-dioctadecanoylglycerol + Diphosphate in the cytosol. CDP-diacylglycerol synthetase (n-C18:0) (EC 2.7.7.41), encoded by UG5_RS13965.
- CDP-1,2-dioctadecanoylglycerol + Glycerol 3-phosphate -> CMP + H+ + Phosphatidylglycerophosphate (dioctadecanoyl, n-C18:0) in the cytosol. Phosphatidylglycerol synthase (n-C18:0) (EC 2.7.8.5), encoded by UG5_RS14075.
- H2O + Phosphatidylglycerophosphate (dioctadecanoyl, n-C18:0) -> Phosphatidylglycerol (dioctadecanoyl, n-C18:0) + phosphate in the cytosol. phosphatidylglycerol phosphate phosphatase (n-C18:0) (EC 3.1.3.27), no gene assigned.
- 2 Phosphatidylglycerol (dioctadecanoyl, n-C18:0) <-> cardiolipin (tetraoctadecanoyl, n-C18:0) + Glycerol in the cytosol. stearoyl-cardiolipin synthase (EC 2.7.8.-), encoded by UG5_RS04870 or UG5_RS14255.
- 2 Phosphatidylglycerol (ditetradecanoyl, n-C14:0) <-> cardiolipin (tetratetradecanoyl, n-C14:0) + Glycerol in the cytosol. myristoyl-cardiolipin synthase (EC 2.7.8.-), encoded by UG5_RS14255 or UG5_RS04870.
- 2 Phosphatidylglycerol (dihexadecanoyl, n-C16:0) <-> cardiolipin (tetrahexadecanoyl, n-C16:0) + Glycerol in the cytosol. palmitoyl-cardiolipin synthase (EC 2.7.8.-), encoded by UG5_RS14255 or UG5_RS04870.
- 2 Phosphatidylglycerol (12-methyl-tetradecanoyl, anteiso-C15) <-> cardiolipin (12-methyl-tetradecanoyl, anteiso-C15) + Glycerol in the cytosol. anteisopentadecanoyl-cardiolipin synthase (EC 2.7.8.-), encoded by UG5_RS14255 or UG5_RS04870.
- 2 Phosphatidylglycerol (14-methyl-hexadecanoyl, anteiso-C17) <-> cardiolipin (14-methyl-hexadecanoyl, anteiso-C17) + Glycerol in the cytosol. anteisoheptadecanoyl-cardiolipin synthase (EC 2.7.8.-), encoded by UG5_RS14255 or UG5_RS04870.
- 2 Phosphatidylglycerol (12-methyltridecanoyl, iso-C14) <-> cardiolipin (12-methyl-tridecanoyl, iso-C14) + Glycerol in the cytosol. isotetradecanoyl-cardiolipin synthase (EC 2.7.8.-), encoded by UG5_RS04870 or UG5_RS14255.
- 2 Phosphatidylglycerol (13-methyltetradecanoyl, iso-C15) <-> cardiolipin (13-methyl-tetradecanoyl, iso-C15) + Glycerol in the cytosol. isopentadecanoyl-cardiolipin synthase (EC 2.7.8.-), encoded by UG5_RS14255 or UG5_RS04870.
- 2 Phosphatidylglycerol (14-methylpentadecanoyl, iso-C16) <-> cardiolipin (14-methyl-pentadecanoyl, iso-C16) + Glycerol in the cytosol. isohexadecanoyl-cardiolipin synthase (EC 2.7.8.-), encoded by UG5_RS14255 or UG5_RS04870.
- 2 Phosphatidylglycerol (15-methyl-hexadecanoyl, iso-C17) <-> cardiolipin (15-methyl-hexadecanoyl, iso-C17) + Glycerol in the cytosol. isoheptadecanoyl-cardiolipin synthase (EC 2.7.8.-), encoded by UG5_RS14255 or UG5_RS04870.
- ATP + Glycerol -> ADP + Glycerol 3-phosphate + H+ in the cytosol. Glycerol Kinase (EC 2.7.1.30), encoded by UG5_RS14155.
- Dodecanoyl-ACP (n-C12:0ACP) + Glycerol 3-phosphate -> 1-acyl-sn-glycerol 3-phosphate(2-) + acyl carrier protein in the cytosol. glycerol-3-phosphate acyltransferase (C12:0) (EC 2.3.1.15), encoded by UG5_RS13800 and UG5_RS14425.
- 1-acyl-sn-glycerol 3-phosphate(2-) + Dodecanoyl-ACP (n-C12:0ACP) -> acyl carrier protein + 1,2-didodecanoyl-sn-glycerol 3-phosphate in the cytosol. 1-tetradecanoyl-sn-glycerol 3-phosphate O-acyltransferase (n-C12:0) (EC 2.3.1.51), encoded by UG5_RS16545.
- CTP + H+ + 1,2-didodecanoyl-sn-glycerol 3-phosphate -> CDP-1,2-didodecanoylglycerol + Diphosphate in the cytosol. CDP-diacylglycerol synthetase (n-C12:0) (EC 2.7.7.41), encoded by UG5_RS13965.
- CDP-1,2-didodecanoylglycerol + Glycerol 3-phosphate -> CMP + H+ + Phosphatidylglycerophosphate (didodecanoyl, n-C12:0) in the cytosol. Phosphatidylglycerol synthase (n-C12:0) (EC 2.7.8.5), encoded by UG5_RS14075.
- 1-acyl-sn-glycerol 3-phosphate(2-) + H2O -> laurate + Glycerol 3-phosphate + H+ in the cytosol. Lysophospholipase L1 (2-acylglycerophosphotidate, n-C12:0) (EC 3.1.1.5), encoded by UG5_RS14165 or UG5_RS16725.
- Glycerol 3-phosphate + Myristoyl-ACP (n-C14:0ACP) -> 1-tetradecanoyl-sn-glycerol 3-phosphate + acyl carrier protein in the cytosol. glycerol-3-phosphate acyltransferase (C14:0) (EC 2.3.1.15), encoded by UG5_RS13800 and UG5_RS14425.
- 1-tetradecanoyl-sn-glycerol 3-phosphate + Myristoyl-ACP (n-C14:0ACP) -> acyl carrier protein + 1,2-ditetradecanoyl-sn-glycerol 3-phosphate in the cytosol. 1-tetradecanoyl-sn-glycerol 3-phosphate O-acyltransferase (n-C14:0) (EC 2.3.1.51), encoded by UG5_RS16545.
- 1-tetradecanoyl-sn-glycerol 3-phosphate + H2O -> Glycerol 3-phosphate + H+ + tetradecanoate (n-C14:0) in the cytosol. Lysophospholipase L1 (2-acylglycerophosphotidate, n-C14:0) (EC 3.1.1.5), encoded by UG5_RS16725 or UG5_RS14165.
- Glycerol 3-phosphate + cis-tetradec-7-enoyl-[acyl-carrier protein] (n-C14:1) -> 1-tetradec-7-enoyl-sn-glycerol 3-phosphate + acyl carrier protein in the cytosol. glycerol-3-phosphate acyltransferase (C14:1) (EC 2.3.1.15), encoded by UG5_RS14425 and UG5_RS13800.
- 1-tetradec-7-enoyl-sn-glycerol 3-phosphate + cis-tetradec-7-enoyl-[acyl-carrier protein] (n-C14:1) -> acyl carrier protein + 1,2-ditetradec-7-enoyl-sn-glycerol 3-phosphate in the cytosol. 1-tetradec-7-enoyl-sn-glycerol 3-phosphate O-acyltransferase (n-C14:1) (EC 2.3.1.51), encoded by UG5_RS16545.
- CTP + H+ + 1,2-ditetradec-7-enoyl-sn-glycerol 3-phosphate -> CDP-1,2-ditetradec-7-enoylglycerol + Diphosphate in the cytosol. CDP-diacylglycerol synthetase (n-C14:1) (EC 2.7.7.41), encoded by UG5_RS13965.
- CDP-1,2-ditetradec-7-enoylglycerol + Glycerol 3-phosphate -> CMP + H+ + Phosphatidylglycerophosphate (ditetradec-7-enoyl, n-C14:1) in the cytosol. Phosphatidylglycerol synthase (n-C14:1) (EC 2.7.8.5), encoded by UG5_RS14075.
- 1-tetradec-7-enoyl-sn-glycerol 3-phosphate + H2O -> Glycerol 3-phosphate + H+ + tetradecenoate (n-C14:1) in the cytosol. Lysophospholipase L1 (2-acylglycerophosphotidate, n-C14:1) (EC 3.1.1.5), encoded by UG5_RS16725 or UG5_RS14165.
- Glycerol 3-phosphate + Palmitoyl-ACP (n-C16:0ACP) -> 1-hexadecanoyl-sn-glycerol 3-phosphate + acyl carrier protein in the cytosol. glycerol-3-phosphate acyltransferase (C16:0) (EC 2.3.1.15), encoded by UG5_RS13800 and UG5_RS14425.
- 1-hexadecanoyl-sn-glycerol 3-phosphate + Palmitoyl-CoA (n-C16:0CoA) -> CoA + 1,2-dihexadecanoyl-sn-glycerol 3-phosphate in the cytosol. palmitoyl-1-acylglycerol-3-phosphate O-acyltransferase (EC 2.3.1.51), encoded by UG5_RS16545.
- CTP + H+ + 1,2-dihexadecanoyl-sn-glycerol 3-phosphate -> CDP-1,2-dihexadecanoylglycerol + Diphosphate in the cytosol. CDP-diacylglycerol synthetase (n-C16:0) (EC 2.7.7.41), encoded by UG5_RS13965.
- CDP-1,2-dihexadecanoylglycerol + Glycerol 3-phosphate -> CMP + H+ + Phosphatidylglycerophosphate (dihexadecanoyl, n-C16:0) in the cytosol. Phosphatidylglycerol synthase (n-C16:0) (EC 2.7.8.5), encoded by UG5_RS14075.
- 1-hexadecanoyl-sn-glycerol 3-phosphate + Palmitoyl-ACP (n-C16:0ACP) -> acyl carrier protein + 1,2-dihexadecanoyl-sn-glycerol 3-phosphate in the cytosol. 1-hexadecanoyl-sn-glycerol 3-phosphate O-acyltransferase (n-C16:0) (EC 2.3.1.51), encoded by UG5_RS16545.
- 1-hexadecanoyl-sn-glycerol 3-phosphate + H2O -> Glycerol 3-phosphate + H+ + Hexadecanoate (n-C16:0) in the cytosol. Lysophospholipase L1 (2-acylglycerophosphotidate, n-C16:0) (EC 3.1.1.5), encoded by UG5_RS16725 or UG5_RS14165.
- Glycerol 3-phosphate + cis-hexadec-9-enoyl-[acyl-carrier protein] (n-C16:1) -> 1-hexadec-9-enoyl-sn-glycerol 3-phosphate + acyl carrier protein in the cytosol. glycerol-3-phosphate acyltransferase (C16:1) (EC 2.3.1.15), encoded by UG5_RS13800 and UG5_RS14425.
- 1-hexadec-9-enoyl-sn-glycerol 3-phosphate + cis-hexadec-9-enoyl-[acyl-carrier protein] (n-C16:1) -> acyl carrier protein + 1,2-dihexadec-9-enoyl-sn-glycerol 3-phosphate in the cytosol. 1-hexadec-7-enoyl-sn-glycerol 3-phosphate O-acyltransferase (n-C16:1) (EC 2.3.1.51), encoded by UG5_RS16545.
- CTP + H+ + 1,2-dihexadec-9-enoyl-sn-glycerol 3-phosphate -> CDP-1,2-dihexadec-9-enoylglycerol + Diphosphate in the cytosol. CDP-diacylglycerol synthetase (n-C16:1) (EC 2.7.7.41), encoded by UG5_RS13965.
- CDP-1,2-dihexadec-9-enoylglycerol + Glycerol 3-phosphate -> CMP + H+ + Phosphatidylglycerophosphate (dihexadec-9-enoyl, n-C16:1) in the cytosol. Phosphatidylglycerol synthase (n-C16:1) (EC 2.7.8.5), encoded by UG5_RS14075.
- 1-hexadec-9-enoyl-sn-glycerol 3-phosphate + H2O -> Glycerol 3-phosphate + H+ + Hexadecenoate (n-C16:1) in the cytosol. Lysophospholipase L1 (2-acylglycerophosphotidate, n-C16:1) (EC 3.1.1.5), encoded by UG5_RS14165 or UG5_RS16725.
- Glycerol 3-phosphate + Octadecanoyl-ACP (n-C18:0ACP) -> 1-octadecanoyl-sn-glycerol 3-phosphate + acyl carrier protein in the cytosol. glycerol-3-phosphate acyltransferase (C18:0) (EC 2.3.1.15), encoded by UG5_RS13800 and UG5_RS14425.
- 1-octadecanoyl-sn-glycerol 3-phosphate + Octadecanoyl-ACP (n-C18:0ACP) -> acyl carrier protein + 1,2-dioctadecanoyl-sn-glycerol 3-phosphate in the cytosol. 1-octadecanoyl-sn-glycerol 3-phosphate O-acyltransferase (n-C18:0) (EC 2.3.1.51), encoded by UG5_RS16545.
- H2O + 1,2-dioctadecanoyl-sn-glycerol 3-phosphate -> 1,2-Diacyl-sn-glycerol (dioctadecanoyl, n-C18:0) + phosphate in the cytosol. Phosphatidate phosphatase (n-C18:0) (EC 3.1.3.4), no gene assigned.
- 1,2-Diacyl-sn-glycerol (dioctadecanoyl, n-C18:0) + ATP -> ADP + H+ + 1,2-dioctadecanoyl-sn-glycerol 3-phosphate in the cytosol. diacylglycerol kinase (n-C18:0) (EC 2.7.1.107), encoded by UG5_RS15785.
- 1-octadecanoyl-sn-glycerol 3-phosphate + H2O -> Glycerol 3-phosphate + H+ + octadecanoate (n-C18:0) in the cytosol. Lysophospholipase L1 (2-acylglycerophosphotidate, n-C18:0) (EC 3.1.1.5), encoded by UG5_RS16725 or UG5_RS14165.
- Glycerol 3-phosphate + cis-octadec-11-enoyl-[acyl-carrier protein] (n-C18:1) -> 1-octadec-11-enoyl-sn-glycerol 3-phosphate + acyl carrier protein in the cytosol. glycerol-3-phosphate acyltransferase (C18:1) (EC 2.3.1.15), encoded by UG5_RS14425 and UG5_RS13800.
- 1-octadec-11-enoyl-sn-glycerol 3-phosphate + cis-octadec-11-enoyl-[acyl-carrier protein] (n-C18:1) -> acyl carrier protein + 1,2-dioctadec-11-enoyl-sn-glycerol 3-phosphate in the cytosol. 1-octadec-7-enoyl-sn-glycerol 3-phosphate O-acyltransferase (n-C18:1) (EC 2.3.1.51), encoded by UG5_RS16545.
- CTP + H+ + 1,2-dioctadec-11-enoyl-sn-glycerol 3-phosphate -> CDP-1,2-dioctadec-11-enoylglycerol + Diphosphate in the cytosol. CDP-diacylglycerol synthetase (n-C18:1) (EC 2.7.7.41), encoded by UG5_RS13965.
- CDP-1,2-dioctadec-11-enoylglycerol + Glycerol 3-phosphate -> CMP + H+ + Phosphatidylglycerophosphate (dioctadec-11-enoyl, n-C18:1) in the cytosol. Phosphatidylglycerol synthase (n-C18:1) (EC 2.7.8.5), encoded by UG5_RS14075.
- 1-octadec-11-enoyl-sn-glycerol 3-phosphate + H2O -> Glycerol 3-phosphate + H+ + octadecenoate (n-C18:1) in the cytosol. Lysophospholipase L1 (2-acylglycerophosphotidate, n-C18:1) (EC 3.1.1.5), encoded by UG5_RS16725 or UG5_RS14165.
- fa4coa,Anteiso-C15:0 CoA Anteisopentadecanoyl-CoA + Glycerol 3-phosphate + H+ -> 1-anteisopentadecanoyl-sn-glycerol 3-phosphate (12-methyl-tetradecanoyl, anteiso-C15) + CoA in the cytosol. anteisopentadecanoyl-glycerol-3-phosphate O-acyltransferase (EC 2.3.1.15), encoded by UG5_RS13800 and UG5_RS14425.
- 1-anteisopentadecanoyl-sn-glycerol 3-phosphate (12-methyl-tetradecanoyl, anteiso-C15) + fa4coa,Anteiso-C15:0 CoA Anteisopentadecanoyl-CoA -> CoA + H+ + 1,2-dianteisopentadecanoyl-sn-glycerol 3-phosphate (12-methyl-tetradecanoyl, anteiso-C15) in the cytosol. anteisopentadecanoyl-1-acylglycerol-3-phosphate O-acyltransferase (EC 2.3.1.51), encoded by UG5_RS16545.
- CTP + H+ + 1,2-dianteisopentadecanoyl-sn-glycerol 3-phosphate (12-methyl-tetradecanoyl, anteiso-C15) -> CDP-1,2-dianteisopentadecanoylglycerol (12-methyl-tetradecanoyl, anteiso-C15) + Diphosphate in the cytosol. anteisopentadecanoyl-phosphatidate cytidylyltransferase (EC 2.7.7.41), encoded by UG5_RS13965.
- CDP-1,2-dianteisopentadecanoylglycerol (12-methyl-tetradecanoyl, anteiso-C15) + Glycerol 3-phosphate -> CMP + H+ + Phosphatidylglycerophosphate (12-methyl-tetradecanoyl, anteiso-C15) in the cytosol. anteisopentadecanoyl-CDPdiacylglycerolsn-glycerol-3-phosphate 3-phosphatidyltransferase (EC 2.7.8.5), encoded by UG5_RS14075.
- fa12coa,Anteiso-C17:0 CoA Anteisoheptadecanoyl-CoA + Glycerol 3-phosphate -> 1-anteisoheptadecanoyl-sn-glycerol 3-phosphate (14-methyl-hexadecanoyl, anteiso-C17) + CoA in the cytosol. anteisoheptadecanoyl-glycerol-3-phosphate O-acyltransferase (EC 2.3.1.15), encoded by UG5_RS13800 and UG5_RS14425.
- 1-anteisoheptadecanoyl-sn-glycerol 3-phosphate (14-methyl-hexadecanoyl, anteiso-C17) + fa12coa,Anteiso-C17:0 CoA Anteisoheptadecanoyl-CoA -> CoA + 1,2-dianteisoheptadecanoyl-sn-glycerol 3-phosphate (14-methyl-hexadecanoyl, anteiso-C17) in the cytosol. anteisoheptadecanoyl-1-acylglycerol-3-phosphate O-acyltransferase (EC 2.3.1.51), encoded by UG5_RS16545.
- CTP + H+ + 1,2-dianteisoheptadecanoyl-sn-glycerol 3-phosphate (14-methyl-hexadecanoyl, anteiso-C17) -> CDP-1,2-dianteisoheptadecanoylglycerol (14-methyl-hexadecanoyl, anteiso-C17) + Diphosphate in the cytosol. anteisoheptadecanoyl-phosphatidate cytidylyltransferase (EC 2.7.7.41), encoded by UG5_RS13965.
- CDP-1,2-dianteisoheptadecanoylglycerol (14-methyl-hexadecanoyl, anteiso-C17) + Glycerol 3-phosphate -> CMP + H+ + Phosphatidylglycerophosphate (14-methyl-hexadecanoyl, anteiso-C17) in the cytosol. anteisoheptadecanoyl-CDPdiacylglycerolsn-glycerol-3-phosphate 3-phosphatidyltransferase (EC 2.7.8.5), encoded by UG5_RS14075.
- H2O + Phosphatidylglycerophosphate (14-methyl-hexadecanoyl, anteiso-C17) -> Phosphatidylglycerol (14-methyl-hexadecanoyl, anteiso-C17) + phosphate in the cytosol. anteisoheptadecanoyl-Phosphatidylglycerophosphate phosphohydrolase (EC 3.1.3.27), no gene assigned.
- CDP-1,2-dianteisoheptadecanoylglycerol (14-methyl-hexadecanoyl, anteiso-C17) + L-serine -> CMP + H+ + Phosphatidylserine (14-methyl-hexadecanoyl, anteiso-C17) in the cytosol. anteisoheptadecanoyl-CDPdiacylglycerol-serine O-phosphatidyltransferase (EC 2.7.8.8), no gene assigned.
- H+ + Phosphatidylserine (14-methyl-hexadecanoyl, anteiso-C17) -> CO2 + Phosphatidylethanolamine (14-methyl-hexadecanoyl, anteiso-C17) in the cytosol. anteisoheptadecanoyl-phosphatidylserine decarboxylase (EC 4.1.1.65), no gene assigned.
- H2O + 1,2-dianteisoheptadecanoyl-sn-glycerol 3-phosphate (14-methyl-hexadecanoyl, anteiso-C17) -> 1,2-Dianteisoheptadecanoyl-sn-glycerol + phosphate in the cytosol. anteisoheptadecanoyl-phosphatidic acid phosphatase (EC 3.1.3.4), no gene assigned.
- 1,2-Dianteisoheptadecanoyl-sn-glycerol + UDPglucose <-> H+ + Monoglucosyl-1,2 dianteisoheptadecanoylglycerol + UDP in the cytosol. anteisoheptadecanoyl-UDP-glucosyltransferase (monoglucosyl), encoded by UG5_RS12680.
- Monoglucosyl-1,2 dianteisoheptadecanoylglycerol + UDPglucose <-> Diglucosyl-1,2 dianteisoheptadecanoylglycerol + H+ + UDP in the cytosol. anteisoheptadecanoyl-UDP-glucosyltransferase (diglucosyl), encoded by UG5_RS12680.
- 1,2-Dianteisoheptadecanoyl-sn-glycerol + ATP -> ADP + H+ + 1,2-dianteisoheptadecanoyl-sn-glycerol 3-phosphate (14-methyl-hexadecanoyl, anteiso-C17) in the cytosol. anteisoheptadecanoyl-Diacylglycerol kinase (EC 2.7.1.107), encoded by UG5_RS15785.
- Glycerol 3-phosphate + H+ + fa1coa,Iso-C14:0 CoA Isotetradecanoyl-CoA -> 1-isotetradecanoyl-sn-glycerol 3-phosphate (12-methyl-tridecanoyl, iso-C14) + CoA in the cytosol. isotetradecanoyl-glycerol-3-phosphate O-acyltransferase (EC 2.3.1.15), encoded by UG5_RS13800 and UG5_RS14425.
- 1-isotetradecanoyl-sn-glycerol 3-phosphate (12-methyl-tridecanoyl, iso-C14) + fa1coa,Iso-C14:0 CoA Isotetradecanoyl-CoA -> CoA + H+ + 1,2-diisotetradecanoyl-sn-glycerol 3-phosphate (12-methyl-tridecanoyl, iso-C14) in the cytosol. isotetradecanoyl-1-acylglycerol-3-phosphate O-acyltransferase (EC 2.3.1.51), encoded by UG5_RS16545.
- CTP + H+ + 1,2-diisotetradecanoyl-sn-glycerol 3-phosphate (12-methyl-tridecanoyl, iso-C14) -> CDP-1,2-diisotetradecanoylglycerol (12-methyl-tridecanoyl, iso-C14) + Diphosphate in the cytosol. isotetradecanoyl-phosphatidate cytidylyltransferase (EC 2.7.7.41), encoded by UG5_RS13965.